One subsystem of AGORA2 Staphylococcus aureus subsp aureus 21259, a genome-scale metabolic model of Staphylococcus aureus subsp aureus 21259, version 2.01: 5 reactions and 4 genes.

reaction | equation | compartment | EC | gene rule | PMID
Propanoate:CoA ligase (AMP-forming) irreversible | ATP + proton + Propionate -> Propinol adenylate + Diphosphate | cytosol | - | SA21259_RS11660 | -
Propinol Adenylate:Coa Ligase (AMP-Forming) Ec:6.2.1.17 Ec:6.2.1.1 | Propinol adenylate + Coenzyme A <-> AMP + proton + Propanoyl-CoA | cytosol | 6.2.1.17 | SA21259_RS11660 | -
ATP:(R)-Glycerate 3-Phosphotransferase Ec:2.7.1.31 | ATP + D-glycerate -> 3-Phospho-D-glycerate + ADP + proton | cytosol | 2.7.1.31 | SA21259_RS13065 or SA21259_RS16255 | -
Isocitrate:NADP+ Oxidoreductase (Decarboxylating) Ec:1.1.1.42 | Isocitrate + Nicotinamide adenine dinucleotide phosphate <-> oxalatosuccinate(3-) + proton + Nicotinamide adenine dinucleotide phosphate - reduced | cytosol | 1.1.1.42 | SA21259_RS11445 | -
Oxalosuccinate:NADP+ Oxidoreductase (Decarboxylating) Ec:1.1.1.42 | oxalatosuccinate(3-) + proton -> 2-Oxoglutarate + Carbon dioxide | cytosol | 1.1.1.42 | SA21259_RS11445 | -

Subsystem: Unassigned